RNA polymerase - Bacillus cereus F837/76
KEGG pathway bcf03020
Organism: Bacillus cereus F837/76 (Prokaryotes > Bacteria > Bacilli > Bacillus)
The steps and any description are KEGG's general ones. This genome's genes are matched to them by orthology.
Class: Genetic Information Processing > Transcription

## Genes
  bcf_00815: DNA-directed RNA polymerase alpha subunit [K03040; EC 2.7.7.6]
  bcf_00635: DNA-directed RNA polymerase beta subunit [K03043; EC 2.7.7.6]
  bcf_00640: DNA-directed RNA polymerase beta' subunit [K03046; EC 2.7.7.6]
  bcf_26805: DNA-directed RNA polymerase delta subunit [K03048]
  bcf_19220: DNA-directed RNA polymerase omega subunit [K03060; EC 2.7.7.6]
